Cardiolipin Biosynthesis CL(20:2(11Z,14Z)/20:5(5Z,8Z,11Z,14Z,17Z)/16:1(9Z)/16:1(9Z)) (SMP0337451)

Organism: Mus musculus
Category: Metabolite Pathway / Metabolic

Summary
Cardiolipin (CL) is an important component of the inner mitochondrial membrane where it constitutes about 20% of the total lipid composition. It is essential for the optimal function of numerous enzymes that are involved in mitochondrial energy metabolism (Wikipedia). Cardiolipin biosynthesis occurs mainly in the mitochondria, but there also exists an alternative synthesis route for CDP-diacylglycerol that takes place in the endoplasmic reticulum. This second route may supplement this pathway. All membrane-localized enzymes are coloured dark green in the image. First, dihydroxyacetone phosphate (or glycerone phosphate) from glycolysis is used by the cytosolic enzyme glycerol-3-phosphate dehydrogenase [NAD(+)] to synthesize sn-glycerol 3-phosphate. Second, the mitochondrial outer membrane enzyme glycerol-3-phosphate acyltransferase esterifies an acyl-group to the sn-1 position of sn-glycerol 3-phosphate to form 1-acyl-sn-glycerol 3-phosphate (lysophosphatidic acid or LPA). Third, the enzyme 1-acyl-sn-glycerol-3-phosphate acyltransferase converts LPA into phosphatidic acid (PA or 1,2-diacyl-sn-glycerol 3-phosphate) by esterifying an acyl-group to the sn-2 position of the glycerol backbone. PA is then transferred to the inner mitochondrial membrane to continue cardiolipin synthesis. Fourth, magnesium-dependent phosphatidate cytidylyltransferase catalyzes the conversion of PA into CDP-diacylglycerol. Fifth, CDP-diacylglycerol--glycerol-3-phosphate 3-phosphatidyltransferase synthesizes phosphatidylglycerophosphate (PGP). Sixth, phosphatidylglycerophosphatase and protein-tyrosine phosphatase dephosphorylates PGP to form phosphatidylglycerol (PG). Last, cardiolipin synthase catalyzes the synthesis of cardiolipin by transferring a phosphatidyl group from a second CDP-diacylglycerol to PG. It requires a divalent metal cation cofactor.

Proteins
Glycerol-3-phosphate dehydrogenase [NAD(+)], cytoplasmic (Gpd1, P13707); Glycerol-3-phosphate dehydrogenase [NAD(+)], cytoplasmic (Gpd1, Q5DTS5); 1-Acyl-sn-glycerol-3-phosphate acyltransferase epsilon (Agpat5, Q9D1E8); 1-acyl-sn-glycerol-3-phosphate acyltransferase epsilon (Agpat5, Q8CGN6); Phosphatidate cytidylyltransferase 2 (Cds2, Q99L43); Phosphatidate cytidylyltransferase 2 (Cds2, Q6NSU1); CDP-diacylglycerol--glycerol-3-phosphate 3-phosphatidyltransferase, mitochondrial (Pgs1, Q8BHF7); CDP-diacylglycerol--glycerol-3-phosphate 3-phosphatidyltransferase, mitochondrial (Pgs1, Q8R4R7); Phosphatidylglycerophosphatase and protein-tyrosine phosphatase 1 (Ptpmt1, Q66GT5); Phosphatidylglycerophosphatase and protein-tyrosine phosphatase 1 (Ptpmt1, Q9D622); Glycerol-3-phosphate acyltransferase; Cardiolipin synthase

Genes in the diagram
Gpam, Crls1

Metabolites
CDP-DG(16:1(9Z)/16:1(9Z)); Coenzyme A; Cytidine monophosphate; Cytidine triphosphate; Dihydroxyacetone phosphate; Eicosadienoyl-CoA; Eicosapentaenoyl-CoA; Glycerol 3-phosphate; Hydrogen Ion; LysoPA(20:2(11Z,14Z)/0:0); NAD; NADH; PA(20:2(11Z,14Z)/20:5(5Z,8Z,11Z,14Z,17Z)); PG(16:0/16:0); Phosphate; Pyrophosphate; Water

Reactions among these elements
1. Dihydroxyacetone phosphate + NADH => Glycerol 3-phosphate + NAD; enzyme: Glycerol-3-phosphate dehydrogenase [NAD(+)], cytoplasmic (Gpd1)
2. Eicosadienoyl-CoA + Glycerol 3-phosphate => Coenzyme A + LysoPA(20:2(11Z,14Z)/0:0); enzyme: Glycerol-3-phosphate acyltransferase (Gpam)
3. LysoPA(20:2(11Z,14Z)/0:0) + Eicosapentaenoyl-CoA => Coenzyme A + PA(20:2(11Z,14Z)/20:5(5Z,8Z,11Z,14Z,17Z)); enzyme: 1-Acyl-sn-glycerol-3-phosphate acyltransferase epsilon

References
PMID 3027100, PMID 3755721, PMID 3015943, PMID 1721057, PMID 16682971, PMID 16141072